Ligilactobacillus_salivarius_MAG_02_testmultiplegenomes (TheMEMOLab/SalmonMicrobialGenomeAtlas_SMGA): Reactions with no subsystem (part 1 of 2)
Organism: Ligilactobacillus salivarius
193 reactions and 182 genes.

- H2O + Adenosine 3',5'-bisphosphate -> Phosphate + AMP in the cytosol. Adenosine 3 5 bisphosphate 3 phosphohydrolase (EC 3.1.3.7), encoded by unknown gene.
- H2O + Acetamide -> Ammonium + Acetate in the cytosol. Acetamide amidohydrolase (EC 3.5.1.4), encoded by Ligilactobacillus_salivarius_MAG_02__testmultiplegenomes.RAST.CDS.1489.
- NAD+ + D-Mannitol 1-phosphate <-> H+ + NADH + D-Fructose 6-phosphate in the cytosol. D Mannitol 1 phosphate NAD plus 5 oxidoreductase (EC 1.1.1.17), encoded by Ligilactobacillus_salivarius_MAG_02__testmultiplegenomes.RAST.CDS.1001.
- D-Glucose 6-phosphate <-> D-Fructose 6-phosphate in the cytosol. D glucose 6 phosphate aldose ketose isomerase (EC 5.3.1.9), encoded by Ligilactobacillus_salivarius_MAG_02__testmultiplegenomes.RAST.CDS.956.
- D-Mannose 6-phosphate <-> D-Fructose 6-phosphate in the cytosol. D mannose 6 phosphate aldose ketose isomerase (EC 5.3.1.8), encoded by Ligilactobacillus_salivarius_MAG_02__testmultiplegenomes.RAST.CDS.996.
- ATP + D-Fructose -> H+ + ADP + D-Fructose 6-phosphate in the cytosol. ATP D fructose 6 phosphotransferase (EC 2.7.1.1, 2.7.1.4), encoded by Ligilactobacillus_salivarius_MAG_02__testmultiplegenomes.RAST.CDS.866.
- H2O + 6-Phospho-beta-D-glucosyl-(1,4)-D-glucose -> D-Glucose + D-Glucose 6-phosphate in the cytosol. 6 phospho beta D glucosyl 1 4 D glucose 6 phosphoglucohydrolase (EC 3.2.1.86), encoded by Ligilactobacillus_salivarius_MAG_02__testmultiplegenomes.RAST.CDS.285.
- H2O + Arbutin 6-phosphate <-> D-Glucose 6-phosphate + Hydroquinone in the cytosol. Arbutin 6 phosphate glucohydrolase (EC 3.2.1.86), encoded by Ligilactobacillus_salivarius_MAG_02__testmultiplegenomes.RAST.CDS.285.
- H2O + Lactose <-> D-Glucose + D-Galactose in the cytosol. Lactose galactohydrolase (EC 3.2.1.108, 3.2.1.23), encoded by Ligilactobacillus_salivarius_MAG_02__testmultiplegenomes.RAST.CDS.1465 or Ligilactobacillus_salivarius_MAG_02__testmultiplegenomes.RAST.CDS.1190.
- H2O + 3-Phospho-D-glyceroyl phosphate -> H+ + Phosphate + 3-Phospho-D-glycerate in the cytosol. 3 Phospho D glyceroyl phosphate phosphohydrolase (EC 3.6.1.7), encoded by Ligilactobacillus_salivarius_MAG_02__testmultiplegenomes.RAST.CDS.895.
- NAD+ + Dihydrolipoamide <-> H+ + NADH + Lipoamide in the cytosol. Dihydrolipoamide NAD plus oxidoreductase (EC 1.8.1.4), encoded by Ligilactobacillus_salivarius_MAG_02__testmultiplegenomes.RAST.CDS.808.
- NAD+ + 3-Hydroxy-2-methylpropanoate <-> H+ + NADH + 2-Methyl-3-oxopropanoate in the cytosol. 3 Hydroxy 2 methylpropanoate NAD plus oxidoreductase (EC 1.1.1.31), encoded by Ligilactobacillus_salivarius_MAG_02__testmultiplegenomes.RAST.CDS.1060.
- O-Succinylbenzoyl-CoA -> CoA + 1,4-Dihydroxy-2-naphthoate in the cytosol. O Succinylbenzoyl CoA 1 4 dihydroxy 2 naphthoate lyase (EC 4.1.3.36), encoded by Ligilactobacillus_salivarius_MAG_02__testmultiplegenomes.RAST.CDS.1460.
- ATP + H2O + Selenomethionine -> H+ + Phosphate + Diphosphate + Se-Adenosylselenomethionine in the cytosol. ATP L selenomethione S adenosyltransferase (EC 2.5.1.6), encoded by Ligilactobacillus_salivarius_MAG_02__testmultiplegenomes.RAST.CDS.215.
- NADP+ + gdprmn <-> H+ + NADPH + gdpormn in the cytosol. dTDP 6 deoxy L mannose NADP plus 4 oxidoreductase (EC 1.1.1.133), encoded by Ligilactobacillus_salivarius_MAG_02__testmultiplegenomes.RAST.CDS.98 or Ligilactobacillus_salivarius_MAG_02__testmultiplegenomes.RAST.CDS.119 or Ligilactobacillus_salivarius_MAG_02__testmultiplegenomes.RAST.CDS.132.
- ATP + Ammonium + Undecaprenyl-diphospho-N-acetylmuramoyl-(N-acetylglucosamine)-L-alanyl-D-glutamyl-L-lysyl-D-alanyl-D-alanine -> H+ + ADP + Phosphate + Undecaprenyl-diphospho-N-acetylmuramoyl-(N-acetylglucosamine)-L-alanyl-D-glutaminyl-L-lysyl-D-alanyl-D-alanine in the cytosol. Undecaprenyl diphospho N acetylmuramoyl N acetylglucosamine (EC 6.3.1.2), encoded by Ligilactobacillus_salivarius_MAG_02__testmultiplegenomes.RAST.CDS.1804.
- ATP + Ammonium + Undecaprenyl-diphospho-N-acetylmuramoyl-(N-acetylglucosamine)-L-ala-D-glu-meso-2,6-diaminopimeloyl-D-ala-D-ala -> H+ + ADP + Phosphate + Undecaprenyl-diphospho-N-acetylmuramoyl-(N-acetylglucosamine)-L-alanyl-D-glutaminyl-meso-2,6-diaminopimeloyl-D-alanyl-D-alanine in the cytosol. Undecaprenyl diphospho N acetylmuramoyl N acetylglucosamine (EC 6.3.1.2), encoded by Ligilactobacillus_salivarius_MAG_02__testmultiplegenomes.RAST.CDS.1804.
- H2O + 5-Hydroxyisourate -> H+ + CO2 + alltn_R in the cytosol. R06063, encoded by unknown gene.
- H2O + 5-Hydroxyisourate -> H+ + CO2 + Allantoin in the cytosol. R06064, encoded by unknown gene.
- H+ + 2-Oxoglutarate + Isochorismate -> Pyruvate + CO2 + 2-Succinyl-6-hydroxy-2,4-cyclohexadiene-1-carboxylate in the cytosol. menaquinone biosynthesis protein related (EC 2.5.1.64, 4.1.1.71, 4.1.3.-), encoded by unknown gene.
- Pyruvate + D Arabinose -> 3-Deoxy-D-manno-2-octulosonate in the cytosol. 3 deoxy D manno octulosonate D arabinose lyase pyruvate forming (EC 4.1.2.23), encoded by unknown gene.
- 4-methyl-3-hydroxy-hexanoyl-ACP <-> H2O + 4mthex2eACP in the cytosol. 4 methyl 3 hydroxy hexanoyl ACP hydro lyase (EC 4.2.1.0), encoded by Ligilactobacillus_salivarius_MAG_02__testmultiplegenomes.RAST.CDS.970 or Ligilactobacillus_salivarius_MAG_02__testmultiplegenomes.RAST.CDS.962.
- H+ + NADH + 4mthex2eACP -> NAD+ + 4mhexACP in the cytosol. 4 methyl trans hex 2 enoyl ACP NAD plus oxidoreductase A specific (EC 1.3.1.0), encoded by Ligilactobacillus_salivarius_MAG_02__testmultiplegenomes.RAST.CDS.958.
- 10m3hddcaACP <-> H2O + 10mtddec2eACP in the cytosol. 10 methyl 3 hydroxy dodecanoyl ACP hydro lyase (EC 4.2.1.0), encoded by Ligilactobacillus_salivarius_MAG_02__testmultiplegenomes.RAST.CDS.970 or Ligilactobacillus_salivarius_MAG_02__testmultiplegenomes.RAST.CDS.962.
- H+ + NADH + 10mtddec2eACP -> NAD+ + 10mddcaACP in the cytosol. 10 methyl trans dodec 2 enoyl ACP NAD plus oxidoreductase A specific (EC 1.3.1.0), encoded by Ligilactobacillus_salivarius_MAG_02__testmultiplegenomes.RAST.CDS.958.
- 14m3hpalmACP <-> H2O + 14mtpalm2eACP in the cytosol. 14 methyl 3 hydroxy hexa decanoyl ACP hydro lyase (EC 4.2.1.0), encoded by Ligilactobacillus_salivarius_MAG_02__testmultiplegenomes.RAST.CDS.962 or Ligilactobacillus_salivarius_MAG_02__testmultiplegenomes.RAST.CDS.970.
- H+ + NADH + 14mtpalm2eACP -> NAD+ + 14mpalmACP in the cytosol. 14 methyl trans hexa dec 2 enoyl ACP NAD plus oxidoreductase A specific (EC 1.3.1.0), encoded by Ligilactobacillus_salivarius_MAG_02__testmultiplegenomes.RAST.CDS.958.
- 5m3hhexACP <-> H2O + 5mthex2eACP in the cytosol. 5 methyl 3 hydroxy hexanoyl ACP hydro lyase (EC 4.2.1.0), encoded by Ligilactobacillus_salivarius_MAG_02__testmultiplegenomes.RAST.CDS.970 or Ligilactobacillus_salivarius_MAG_02__testmultiplegenomes.RAST.CDS.962.
- H+ + NADH + 5mthex2eACP -> NAD+ + 5mhexACP in the cytosol. 5 methyl trans hex 2 enoyl ACP NAD plus oxidoreductase A specific (EC 1.3.1.0), encoded by Ligilactobacillus_salivarius_MAG_02__testmultiplegenomes.RAST.CDS.958.
- 7m3hocACP <-> H2O + 7mtoct2eACP in the cytosol. 7 methyl 3 hydroxy octanoyl ACP hydro lyase (EC 4.2.1.0), encoded by Ligilactobacillus_salivarius_MAG_02__testmultiplegenomes.RAST.CDS.970 or Ligilactobacillus_salivarius_MAG_02__testmultiplegenomes.RAST.CDS.962.
- H+ + NADH + 7mtoct2eACP -> NAD+ + 7mocACP in the cytosol. 7 methyl trans oct 2 enoyl ACP NAD plus oxidoreductase A specific (EC 1.3.1.0), encoded by Ligilactobacillus_salivarius_MAG_02__testmultiplegenomes.RAST.CDS.958.
- 11m3hddcaACP <-> H2O + 11mtddec2eACP in the cytosol. 11 methyl 3 hydroxy dodecanoyl ACP hydro lyase (EC 4.2.1.0), encoded by Ligilactobacillus_salivarius_MAG_02__testmultiplegenomes.RAST.CDS.970 or Ligilactobacillus_salivarius_MAG_02__testmultiplegenomes.RAST.CDS.962.
- H+ + NADH + 11mtddec2eACP -> NAD+ + 11mddcaACP in the cytosol. 11 methyl trans dodec 2 enoyl ACP NAD plus oxidoreductase A specific (EC 1.3.1.0), encoded by Ligilactobacillus_salivarius_MAG_02__testmultiplegenomes.RAST.CDS.958.
- 15m3hpalmACP <-> H2O + 15mtpalm2eACP in the cytosol. 15 methyl 3 hydroxy hexa decanoyl ACP hydro lyase (EC 4.2.1.0), encoded by Ligilactobacillus_salivarius_MAG_02__testmultiplegenomes.RAST.CDS.970 or Ligilactobacillus_salivarius_MAG_02__testmultiplegenomes.RAST.CDS.962.
- H+ + NADH + 15mtpalm2eACP -> NAD+ + 15mpalmACP in the cytosol. 15 methyl trans hexa dec 2 enoyl ACP NAD plus oxidoreductase A specific (EC 1.3.1.0), encoded by Ligilactobacillus_salivarius_MAG_02__testmultiplegenomes.RAST.CDS.958.
- H+ + NADH + 6mtoct2eACP -> NAD+ + 6mocACP in the cytosol. 6 methyl trans oct 2 enoyl ACP NAD plus oxidoreductase A specific (EC 1.3.1.0), encoded by Ligilactobacillus_salivarius_MAG_02__testmultiplegenomes.RAST.CDS.958.
- H+ + NADH + 8mtdec2eACP -> NAD+ + 8mdcaACP in the cytosol. 8 methyl trans dec 2 enoyl ACP NAD plus oxidoreductase A specific (EC 1.3.1.0), encoded by Ligilactobacillus_salivarius_MAG_02__testmultiplegenomes.RAST.CDS.958.
- H+ + NADH + 12mtmrs2eACP -> NAD+ + 12mmyrsACP in the cytosol. 12 methyl trans tetra dec 2 enoyl ACP NAD plus oxidoreductase A specific (EC 1.3.1.0), encoded by Ligilactobacillus_salivarius_MAG_02__testmultiplegenomes.RAST.CDS.958.
- H+ + NADH + 9mtdec2eACP -> NAD+ + 9mdcaACP in the cytosol. 9 methyl trans dec 2 enoyl ACP NAD plus oxidoreductase A specific (EC 1.3.1.0), encoded by Ligilactobacillus_salivarius_MAG_02__testmultiplegenomes.RAST.CDS.958.
- H+ + NADH + 13mtmrs2eACP -> NAD+ + 13mmyrsACP in the cytosol. 13 methyl trans tetra dec 2 enoyl ACP NAD plus oxidoreductase A specific (EC 1.3.1.0), encoded by Ligilactobacillus_salivarius_MAG_02__testmultiplegenomes.RAST.CDS.958.
- H+ + NADH + 4mtpent2eACP -> NAD+ + 4mpentACP in the cytosol. 4 methyl trans pent 2 enoyl ACP NAD plus oxidoreductase A specific (EC 1.3.1.0), encoded by Ligilactobacillus_salivarius_MAG_02__testmultiplegenomes.RAST.CDS.958.
- H+ + NADH + 6mthept2eACP -> NAD+ + 6mheptACP in the cytosol. 6 methyl trans hept 2 enoyl ACP NAD plus oxidoreductase A specific (EC 1.3.1.0), encoded by Ligilactobacillus_salivarius_MAG_02__testmultiplegenomes.RAST.CDS.958.
- H+ + NADH + 8mtnon2eACP -> NAD+ + 8mnonACP in the cytosol. 8 methyl trans non 2 enoyl ACP NAD plus oxidoreductase A specific (EC 1.3.1.0), encoded by Ligilactobacillus_salivarius_MAG_02__testmultiplegenomes.RAST.CDS.958.
- H+ + NADH + 10mtundec2eACP -> NAD+ + 10mundecACP in the cytosol. 10 methyl trans undec 2 enoyl ACP NAD plus oxidoreductase A specific (EC 1.3.1.0), encoded by Ligilactobacillus_salivarius_MAG_02__testmultiplegenomes.RAST.CDS.958.
- H+ + NADH + 12mttritec2eACP -> NAD+ + 12mtridecACP in the cytosol. 12 methyl trans tridec 2 enoyl ACP NAD plus oxidoreductase A specific (EC 1.3.1.0), encoded by Ligilactobacillus_salivarius_MAG_02__testmultiplegenomes.RAST.CDS.958.
- H+ + NADH + 14mtpentdec2eACP -> NAD+ + 14mpentdecACP in the cytosol. 14 methyl trans pentadec 2 enoyl ACP NAD plus oxidoreductase A specific (EC 1.3.1.0), encoded by Ligilactobacillus_salivarius_MAG_02__testmultiplegenomes.RAST.CDS.958.
- CoA + Myristoyl-ACP (n-C14:0ACP) <-> ACP + Tetradecanoyl-CoA (n-C14:0CoA) in the cytosol. Acyl carrier protein acetyltransferase, encoded by Ligilactobacillus_salivarius_MAG_02__testmultiplegenomes.RAST.CDS.966.
- H+ + CoA + Octadecanoyl-ACP (n-C18:0ACP) <-> ACP + Stearoyl-CoA (n-C18:0CoA) in the cytosol. stearyl ACP acyl carrier protein transferase (EC 2.3.1.3), encoded by Ligilactobacillus_salivarius_MAG_02__testmultiplegenomes.RAST.CDS.966 or Ligilactobacillus_salivarius_MAG_02__testmultiplegenomes.RAST.CDS.1329.
- ATP + ACP + Tetradecenoate (n-C14:1) -> 2 H+ + Diphosphate + AMP + Cis-tetradec-7-enoyl-[acyl-carrier protein] (n-C14:1) in the cytosol. acyl acyl carrier protein synthetase n C14 1 (EC 6.2.1.20), encoded by Ligilactobacillus_salivarius_MAG_02__testmultiplegenomes.RAST.CDS.967 or Ligilactobacillus_salivarius_MAG_02__testmultiplegenomes.RAST.CDS.228.
- 2 H+ + Glycerol 3-phosphate + Cis-tetradec-7-enoyl-[acyl-carrier protein] (n-C14:1) -> ACP + 1-tetradec-7-enoyl-sn-glycerol 3-phosphate in the cytosol. glycerol 3 phosphate acyltransferase C14 1 (EC 2.3.1.15), encoded by Ligilactobacillus_salivarius_MAG_02__testmultiplegenomes.RAST.CDS.967 or Ligilactobacillus_salivarius_MAG_02__testmultiplegenomes.RAST.CDS.228.
- ATP + ACP + Hexadecenoate (n-C16:1) -> 2 H+ + Diphosphate + AMP + Cis-hexadec-9-enoyl-[acyl-carrier protein] (n-C16:1) in the cytosol. acyl acyl carrier protein synthetase n C16 1 (EC 6.2.1.20), encoded by Ligilactobacillus_salivarius_MAG_02__testmultiplegenomes.RAST.CDS.228 or Ligilactobacillus_salivarius_MAG_02__testmultiplegenomes.RAST.CDS.967.
- ATP + ACP + Dodecanoate (n-C12:0) -> H+ + Diphosphate + AMP + Dodecanoyl-ACP (n-C12:0ACP) in the cytosol. laurate acyl carrier protein ligase (EC 6.2.1.20), encoded by Ligilactobacillus_salivarius_MAG_02__testmultiplegenomes.RAST.CDS.228 or Ligilactobacillus_salivarius_MAG_02__testmultiplegenomes.RAST.CDS.967.
- Glycerol 3-phosphate + Dodecanoyl-ACP (n-C12:0ACP) -> ACP + 1-dodecanoyl-sn-glycerol 3-phosphate in the cytosol. glycerol 3 phosphate acyltransferase C12 0 (EC 2.3.1.15), encoded by Ligilactobacillus_salivarius_MAG_02__testmultiplegenomes.RAST.CDS.228 or Ligilactobacillus_salivarius_MAG_02__testmultiplegenomes.RAST.CDS.967.
- 40.1102 ATP + 35.5403 H2O + 0.00280616 Thiamine diphosphate + 0.00280616 NAD+ + 0.00280616 Fe2+ + 0.00280616 Iron (Fe3+) + 0.00280616 NADP+ + 0.00280616 Reduced glutathione + 0.00280616 CoA + 0.0908319 UTP + 0.00280616 FMN + 0.00280616 FAD + 0.00280616 Pyridoxal 5'-phosphate + 0.127801 L-Methionine + 0.00280616 S-Adenosyl-L-methionine + 0.219088 L-Glutamate + 0.219088 L-Glutamine + 0.135407 GTP + 0.200831 L-Aspartate + 0.50987 Glycine + 0.427934 L-Alanine + 0.00280616 UDP-N-acetyl-D-glucosamine + 0.200831 L-Asparagine + 0.00280616 Riboflavin + 0.0841036 CTP + 0.00280616 Putrescine + 0.184355 L-Proline + 0.154519 L-Phenylalanine + 0.120677 L-Tyrosine + 0.0761465 L-Cysteine + 0.00280616 5,6,7,8-Tetrahydrofolate + 0.179456 L-Serine + 0.00280616 Biotin + 0.246697 L-Arginine + 0.375389 L-Leucine + 0.352233 L-Valine + 0.00280616 5-Methyltetrahydrofolate + 0.211073 L-Threonine + 0.0213753 DATP + 0.00280616 10-Formyltetrahydrofolate + 0.0106716 DGTP + 0.0213753 DTTP + 0.241799 L-Isoleucine + 0.0106716 DCTP + 0.285438 L-Lysine + 0.00280616 Siroheme + 0.00280616 Adenosylcobalamin + 0.0250106 Undecaprenyl diphosphate + 0.00280616 Protoheme + 0.00280616 Zinc + 0.00280616 Spermidine + 0.00280616 Potassium + 0.0792636 L-Histidine + 0.00280616 ACP + 0.00280616 Calcium + 0.00280616 Copper + 0.00280616 Manganese + 0.00280616 Sulfate + 0.0472019 L-Tryptophan + 0.00280616 Chloride + 0.00280616 Co2+ + 0.00280616 Menaquinone 8 + 0.00280616 Ubiquinone-8 + 0.00280616 2-Demethylmenaquinone 8 + 0.0250106 Core oligosaccharide lipid A + 0.00280616 Magnesium + 0.0311453 Phosphatidylglycerol (dioctadecanoyl, n-C18:0) + 0.0311453 Phosphatidylethanolamine (dioctadecanoyl, n-C18:0) + 0.0250106 PGP + 0.0311453 Cardiolipin (tetraoctadecanoyl, n-C18:0) + proteinsynth + dnarep + rnatrans -> 40 H+ + 40 ADP + 39.9972 Phosphate + Biomass: total + 0.484612 Diphosphate + 0.00280616 5,6-Dimethylbenzimidazole + 0.00280616 Cobinamide + 0.00280616 Apoprotein + 0.0250106 PGPm1 in the cytosol. GramNegativeBiomass auto biomass, no gene assigned.
- Undecaprenyl-diphospho-N-acetylmuramoyl-(N-acetylglucosamine)-L-ala-D-glu-meso-2,6-diaminopimeloyl-D-ala-D-ala + PGPm1 <-> Undecaprenyl diphosphate + PGP in the cytosol. Peptidoglycan subunit synthesis, encoded by Ligilactobacillus_salivarius_MAG_02__testmultiplegenomes.RAST.CDS.1559 or Ligilactobacillus_salivarius_MAG_02__testmultiplegenomes.RAST.CDS.948.
- Palmitoyl-ACP (n-C16:0ACP) + Malonyl-[acyl-carrier protein] -> CO2 + ACP + 3ooctdecACP in the cytosol. 3 Oxooctodecanoyl ACP malonyl acyl carrier protein C acyltransferase decarboxylating (EC 2.3.1.0), encoded by Ligilactobacillus_salivarius_MAG_02__testmultiplegenomes.RAST.CDS.964.
- H+ + NADPH + 3ooctdecACP <-> NADP+ + 3hoctdecACP in the cytosol. 3 Hydroxyoctodecanoyl ACP NADP plus oxidoreductase (EC 1.1.1.0), encoded by Ligilactobacillus_salivarius_MAG_02__testmultiplegenomes.RAST.CDS.965.
- 3hoctdecACP <-> H2O + Trans-octadec-2-enoyl-[acyl-carrier protein] in the cytosol. trans Octodec 2 enoyl ACP hydro lyase (EC 4.2.1.0), encoded by Ligilactobacillus_salivarius_MAG_02__testmultiplegenomes.RAST.CDS.962 or Ligilactobacillus_salivarius_MAG_02__testmultiplegenomes.RAST.CDS.970.
- (R)-3-Hydroxyoctadecanoyl-[acyl-carrier protein] <-> H2O + Trans-octadec-2-enoyl-[acyl-carrier protein] in the cytosol. 3 hydroxyacyl acyl carrier protein dehydratase n C18 0 (EC 4.2.1.61), encoded by Ligilactobacillus_salivarius_MAG_02__testmultiplegenomes.RAST.CDS.962 or Ligilactobacillus_salivarius_MAG_02__testmultiplegenomes.RAST.CDS.970.
- H+ + NADH + Trans-octadec-2-enoyl-[acyl-carrier protein] <-> NAD+ + Octadecanoyl-ACP (n-C18:0ACP) in the cytosol. enoyl acyl carrier protein reductase NADH n C18 0 (EC 1.3.1.9), encoded by Ligilactobacillus_salivarius_MAG_02__testmultiplegenomes.RAST.CDS.1484 or Ligilactobacillus_salivarius_MAG_02__testmultiplegenomes.RAST.CDS.958.
- 2 H+ + 2 Reduced ferredoxin <-> Hydrogen + 2 Oxidized ferredoxin in the cytosol. hydrogen ferredoxin oxidoreductase (EC 1.12.7.2, 1.12.99.-), encoded by Ligilactobacillus_salivarius_MAG_02__testmultiplegenomes.RAST.CDS.902 or (Ligilactobacillus_salivarius_MAG_02__testmultiplegenomes.RAST.CDS.570 or Ligilactobacillus_salivarius_MAG_02__testmultiplegenomes.RAST.CDS.1504) or (Ligilactobacillus_salivarius_MAG_02__testmultiplegenomes.RAST.CDS.1505 or Ligilactobacillus_salivarius_MAG_02__testmultiplegenomes.RAST.CDS.571).
- (R)-3-hydroxy-cis-dodec-5-enoyl-[acyl-carrier protein] <-> H2O + Trans-3-cis-5-dodecenoyl-[acyl-carrier protein] in the cytosol. 3 hydroxyacyl acyl carrier protein dehydratase n C12 1 (EC 4.2.1.61), encoded by Ligilactobacillus_salivarius_MAG_02__testmultiplegenomes.RAST.CDS.970 or Ligilactobacillus_salivarius_MAG_02__testmultiplegenomes.RAST.CDS.962.
- (R)-3-hydroxy-cis-myristol-7-eoyl-[acyl-carrier protein] <-> H2O + Trans-3-cis-7-myristoleoyl-[acyl-carrier protein] in the cytosol. 3 hydroxyacyl acyl carrier protein dehydratase n C14 1 (EC 4.2.1.61), encoded by Ligilactobacillus_salivarius_MAG_02__testmultiplegenomes.RAST.CDS.962 or Ligilactobacillus_salivarius_MAG_02__testmultiplegenomes.RAST.CDS.970.
- H2O + N-Acetyl-D-glucosamine(anhydrous)N-Acetylmuramyl-tripeptide <-> L-alanine-D-glutamate-meso-2,6-diaminoheptanedioate + N-Acetyl-D-glucosamine(anhydrous)N-Acetylmuramic acid in the cytosol. N Acetyl D glucosamineanhydrousN Acetylmuramyl tripeptide amidase periplasm, encoded by Ligilactobacillus_salivarius_MAG_02__testmultiplegenomes.RAST.CDS.1581 or Ligilactobacillus_salivarius_MAG_02__testmultiplegenomes.RAST.CDS.358.
- H2O + 1,6-anhydrous-N-Acetylmuramyl-tripeptide <-> L-alanine-D-glutamate-meso-2,6-diaminoheptanedioate + 1,6-anhydrous-N-Acetylmuramate in the cytosol. anhydrous N Acetylmuramyl tripeptide amidase, encoded by Ligilactobacillus_salivarius_MAG_02__testmultiplegenomes.RAST.CDS.1581 or Ligilactobacillus_salivarius_MAG_02__testmultiplegenomes.RAST.CDS.358.
- H2O + 1,6-anhydrous-N-Acetylmuramyl-tetrapeptide <-> 1,6-anhydrous-N-Acetylmuramate + L-alanine-D-glutamate-meso-2,6-diaminoheptanedioate-D-alanine in the cytosol. anhydrous N Acetylmuramyl tetrapeptide amidase, encoded by Ligilactobacillus_salivarius_MAG_02__testmultiplegenomes.RAST.CDS.358 or Ligilactobacillus_salivarius_MAG_02__testmultiplegenomes.RAST.CDS.1581.
- ATP + 1,2-Diacyl-sn-glycerol (didodecanoyl, n-C12:0) -> ADP + 1,2-didodecanoyl-sn-glycerol 3-phosphate in the cytosol. diacylglycerol kinase n C12 0 (EC 2.7.1.107), encoded by Ligilactobacillus_salivarius_MAG_02__testmultiplegenomes.RAST.CDS.1584.
- CTP + 1,2-didodecanoyl-sn-glycerol 3-phosphate -> H+ + Diphosphate + CDP-1,2-didodecanoylglycerol in the cytosol. CDP diacylglycerol synthetase n C12 0 (EC 2.7.7.41), encoded by Ligilactobacillus_salivarius_MAG_02__testmultiplegenomes.RAST.CDS.1811.
- Glycerol 3-phosphate + CDP-1,2-didodecanoylglycerol <-> CMP + Phosphatidylglycerophosphate (didodecanoyl, n-C12:0) in the cytosol. Phosphatidylglycerol synthase n C12 0 (EC 2.7.8.5), encoded by Ligilactobacillus_salivarius_MAG_02__testmultiplegenomes.RAST.CDS.1012.
- ATP + 1,2-Diacyl-sn-glycerol (ditetradecanoyl, n-C14:0) -> ADP + 1,2-ditetradecanoyl-sn-glycerol 3-phosphate in the cytosol. diacylglycerol kinase n C14 0 (EC 2.7.1.107), encoded by Ligilactobacillus_salivarius_MAG_02__testmultiplegenomes.RAST.CDS.1584.
- CTP + 1,2-ditetradecanoyl-sn-glycerol 3-phosphate -> H+ + Diphosphate + CDP-1,2-ditetradecanoylglycerol in the cytosol. CDP diacylglycerol synthetase n C14 0 (EC 2.7.7.41), encoded by Ligilactobacillus_salivarius_MAG_02__testmultiplegenomes.RAST.CDS.1811.
- Glycerol 3-phosphate + CDP-1,2-ditetradecanoylglycerol <-> CMP + Phosphatidylglycerophosphate (ditetradecanoyl, n-C14:0) in the cytosol. Phosphatidylglycerol synthase n C14 0 (EC 2.7.8.5), encoded by Ligilactobacillus_salivarius_MAG_02__testmultiplegenomes.RAST.CDS.1012.
- ATP + 1,2-Diacyl-sn-glycerol (ditetradec-7-enoyl, n-C14:1) -> ADP + 1,2-ditetradec-7-enoyl-sn-glycerol 3-phosphate in the cytosol. diacylglycerol kinase n C14 1 (EC 2.7.1.107), encoded by Ligilactobacillus_salivarius_MAG_02__testmultiplegenomes.RAST.CDS.1584.
- CTP + 1,2-ditetradec-7-enoyl-sn-glycerol 3-phosphate -> H+ + Diphosphate + CDP-1,2-ditetradec-7-enoylglycerol in the cytosol. CDP diacylglycerol synthetase n C14 1 (EC 2.7.7.41), encoded by Ligilactobacillus_salivarius_MAG_02__testmultiplegenomes.RAST.CDS.1811.
- Glycerol 3-phosphate + CDP-1,2-ditetradec-7-enoylglycerol <-> CMP + Phosphatidylglycerophosphate (ditetradec-7-enoyl, n-C14:1) in the cytosol. Phosphatidylglycerol synthase n C14 1 (EC 2.7.8.5), encoded by Ligilactobacillus_salivarius_MAG_02__testmultiplegenomes.RAST.CDS.1012.
- ATP + 1,2-Diacyl-sn-glycerol (dihexadecanoyl, n-C16:0) -> ADP + 1,2-dihexadecanoyl-sn-glycerol 3-phosphate in the cytosol. diacylglycerol kinase n C16 0 (EC 2.7.1.107), encoded by Ligilactobacillus_salivarius_MAG_02__testmultiplegenomes.RAST.CDS.1584.
- CTP + 1,2-dihexadecanoyl-sn-glycerol 3-phosphate -> H+ + Diphosphate + CDP-1,2-dihexadecanoylglycerol in the cytosol. CDP diacylglycerol synthetase n C16 0 (EC 2.7.7.41), encoded by Ligilactobacillus_salivarius_MAG_02__testmultiplegenomes.RAST.CDS.1811.
- Glycerol 3-phosphate + CDP-1,2-dihexadecanoylglycerol <-> CMP + Phosphatidylglycerophosphate (dihexadecanoyl, n-C16:0) in the cytosol. Phosphatidylglycerol synthase n C16 0 (EC 2.7.8.5), encoded by Ligilactobacillus_salivarius_MAG_02__testmultiplegenomes.RAST.CDS.1012.
- ATP + 1,2-Diacyl-sn-glycerol (dihexadec-9-enoyl, n-C16:1) -> ADP + 1,2-dihexadec-9-enoyl-sn-glycerol 3-phosphate in the cytosol. diacylglycerol kinase n C16 1 (EC 2.7.1.107), encoded by Ligilactobacillus_salivarius_MAG_02__testmultiplegenomes.RAST.CDS.1584.
- CTP + 1,2-dihexadec-9-enoyl-sn-glycerol 3-phosphate -> H+ + Diphosphate + CDP-1,2-dihexadec-9-enoylglycerol in the cytosol. CDP diacylglycerol synthetase n C16 1 (EC 2.7.7.41), encoded by Ligilactobacillus_salivarius_MAG_02__testmultiplegenomes.RAST.CDS.1811.
- Glycerol 3-phosphate + CDP-1,2-dihexadec-9-enoylglycerol <-> CMP + Phosphatidylglycerophosphate (dihexadec-9-enoyl, n-C16:1) in the cytosol. Phosphatidylglycerol synthase n C16 1 (EC 2.7.8.5), encoded by Ligilactobacillus_salivarius_MAG_02__testmultiplegenomes.RAST.CDS.1012.
- ATP + 1,2-Diacyl-sn-glycerol (dioctadecanoyl, n-C18:0) -> ADP + 1,2-dioctadecanoyl-sn-glycerol 3-phosphate in the cytosol. diacylglycerol kinase n C18 0 (EC 2.7.1.107), encoded by Ligilactobacillus_salivarius_MAG_02__testmultiplegenomes.RAST.CDS.1584.
- CTP + 1,2-dioctadecanoyl-sn-glycerol 3-phosphate -> H+ + Diphosphate + CDP-1,2-dioctadecanoylglycerol in the cytosol. CDP diacylglycerol synthetase n C18 0 (EC 2.7.7.41), encoded by Ligilactobacillus_salivarius_MAG_02__testmultiplegenomes.RAST.CDS.1811.
- Glycerol 3-phosphate + CDP-1,2-dioctadecanoylglycerol <-> CMP + Phosphatidylglycerophosphate (dioctadecanoyl, n-C18:0) in the cytosol. Phosphatidylglycerol synthase n C18 0 (EC 2.7.8.5), encoded by Ligilactobacillus_salivarius_MAG_02__testmultiplegenomes.RAST.CDS.1012.
- H2O + Phosphatidylglycerophosphate (dioctadecanoyl, n-C18:0) -> H+ + Phosphate + Phosphatidylglycerol (dioctadecanoyl, n-C18:0) in the cytosol. phosphatidylglycerol phosphate phosphatase periplasm n C18 0 (EC 3.1.3.27), encoded by unknown gene.
- 2 Phosphatidylglycerol (dioctadecanoyl, n-C18:0) -> Glycerol + Cardiolipin (tetraoctadecanoyl, n-C18:0) in the cytosol. stearoyl cardiolipin synthase, encoded by unknown gene.
- L-Serine + CDP-1,2-dioctadecanoylglycerol -> 2 H+ + CMP + Phosphatidylserine (dioctadecanoyl, n-C18:0) in the cytosol. Phosphatidylserine syntase n C18 0 (EC 2.7.8.8), encoded by unknown gene.
- 2 H+ + Phosphatidylserine (dioctadecanoyl, n-C18:0) -> CO2 + Phosphatidylethanolamine (dioctadecanoyl, n-C18:0) in the cytosol. Phosphatidylserine decarboxylase n C18 0 (EC 4.1.1.65), encoded by unknown gene.
- ATP + 1,2-Diacyl-sn-glycerol (dioctadec-11-enoyl, n-C18:1) <-> ADP + 1,2-dioctadec-11-enoyl-sn-glycerol 3-phosphate in the cytosol. diacylglycerol kinase n C18 1 (EC 2.7.1.107), encoded by Ligilactobacillus_salivarius_MAG_02__testmultiplegenomes.RAST.CDS.1584.
- CTP + 1,2-dioctadec-11-enoyl-sn-glycerol 3-phosphate -> H+ + Diphosphate + CDP-1,2-dioctadec-11-enoylglycerol in the cytosol. CDP diacylglycerol synthetase n C18 1 (EC 2.7.7.41), encoded by Ligilactobacillus_salivarius_MAG_02__testmultiplegenomes.RAST.CDS.1811.
- Glycerol 3-phosphate + CDP-1,2-dioctadec-11-enoylglycerol <-> CMP + Phosphatidylglycerophosphate (dioctadec-11-enoyl, n-C18:1) in the cytosol. Phosphatidylglycerol synthase n C18 1 (EC 2.7.8.5), encoded by Ligilactobacillus_salivarius_MAG_02__testmultiplegenomes.RAST.CDS.1012.
- Enterochelin + Iron (Fe3+) -> Fe-enterobactin in the extracellular space. enterobactin FeIII binding spontaneous, encoded by unknown gene.
- H2O + Glycerophosphoserine <-> H+ + Glycerol 3-phosphate + L-Serine in the cytosol. Glycerophosphodiester phosphodiesterase Glycerophosphoserine (EC 3.1.4.46), encoded by Ligilactobacillus_salivarius_MAG_02__testmultiplegenomes.RAST.CDS.629 or Ligilactobacillus_salivarius_MAG_02__testmultiplegenomes.RAST.CDS.499.
- 2 H+ + Glycerol 3-phosphate + Palmitoyl-ACP (n-C16:0ACP) -> ACP + 1-hexadecanoyl-sn-glycerol 3-phosphate in the cytosol. glycerol 3 phosphate acyltransferase C16 0 (EC 2.3.1.15), encoded by Ligilactobacillus_salivarius_MAG_02__testmultiplegenomes.RAST.CDS.967 or Ligilactobacillus_salivarius_MAG_02__testmultiplegenomes.RAST.CDS.228.
- Glycerol 3-phosphate + Menaquinone 8 -> Dihydroxyacetone phosphate + Menaquinol 8 in the cytosol. glycerol 3 phosphate dehydrogenase menaquinone 8 (EC 1.1.99.5), encoded by Ligilactobacillus_salivarius_MAG_02__testmultiplegenomes.RAST.CDS.1085.
- H2O + Dihydroxyacetone phosphate -> Phosphate + Dihydroxyacetone in the cytosol. Glycerone phosphate phosphohydrolase (EC 3.1.3.1, 3.1.3.2), encoded by Ligilactobacillus_salivarius_MAG_02__testmultiplegenomes.RAST.CDS.1420 or Ligilactobacillus_salivarius_MAG_02__testmultiplegenomes.RAST.CDS.346.
- Glycerol 3-phosphate + cdpdihpdecg <-> CMP + pgpi17 in the cytosol. isoheptadecanoyl CDPdiacylglycerol sn glycerol 3 phosphate 3 phosphatidyltransferase (EC 2.7.8.5), encoded by Ligilactobacillus_salivarius_MAG_02__testmultiplegenomes.RAST.CDS.1012.
- Glycerol 3-phosphate + cdpdaihpdecg <-> CMP + pgpai17 in the cytosol. anteisoheptadecanoyl CDPdiacylglycerol sn glycerol 3 phosphate 3 phosphatidyltransferase (EC 2.7.8.5), encoded by Ligilactobacillus_salivarius_MAG_02__testmultiplegenomes.RAST.CDS.1012.
- Glycerol 3-phosphate + cdpditdecg <-> CMP + pgpi14 in the cytosol. isotetradecanoyl CDPdiacylglycerol sn glycerol 3 phosphate 3 phosphatidyltransferase (EC 2.7.8.5), encoded by Ligilactobacillus_salivarius_MAG_02__testmultiplegenomes.RAST.CDS.1012.
- Glycerol 3-phosphate + cdpdipdecg <-> CMP + pgpi15 in the cytosol. isopentadecanoyl CDPdiacylglycerol sn glycerol 3 phosphate 3 phosphatidyltransferase (EC 2.7.8.5), encoded by Ligilactobacillus_salivarius_MAG_02__testmultiplegenomes.RAST.CDS.1012.
- Glycerol 3-phosphate + cdpdaipdecg <-> CMP + pgpai15 in the cytosol. anteisopentadecanoyl CDPdiacylglycerol sn glycerol 3 phosphate 3 phosphatidyltransferase (EC 2.7.8.5), encoded by Ligilactobacillus_salivarius_MAG_02__testmultiplegenomes.RAST.CDS.1012.
- Glycerol 3-phosphate + cdpdihdecg <-> CMP + pgpi16 in the cytosol. isohexadecanoyl CDPdiacylglycerol sn glycerol 3 phosphate 3 phosphatidyltransferase (EC 2.7.8.5), encoded by Ligilactobacillus_salivarius_MAG_02__testmultiplegenomes.RAST.CDS.1012.
- L-Homocysteine + L-Serine <-> H2O + L-Cystathionine in the cytosol. L Serine hydro lyase adding homocysteine (EC 4.2.1.22), encoded by Ligilactobacillus_salivarius_MAG_02__testmultiplegenomes.RAST.CDS.1644.
- H2O + Glycerophosphoglycerol -> H+ + Glycerol 3-phosphate + Glycerol in the cytosol. Glycerophosphodiester phosphodiesterase (EC 3.1.4.46), encoded by Ligilactobacillus_salivarius_MAG_02__testmultiplegenomes.RAST.CDS.629 or Ligilactobacillus_salivarius_MAG_02__testmultiplegenomes.RAST.CDS.499.
- ATP + Heptosyl-heptosyl-kdo2-lipidA -> 4 H+ + ADP + Phospho-heptosyl-heptosyl-kdo2-lipidA in the cytosol. LPS heptose kinase I LPS core synthesis, encoded by unknown gene.
- ADP-L-glycero-D-manno-heptose + Phospho-heptosyl-heptosyl-kdo2-lipidA -> ADP + Heptosyl-phospho-heptosyl-heptosyl-kdo2-lipidA in the cytosol. heptosyltransferase III LPS core synthesis, encoded by unknown gene.
- ATP + Heptosyl-phospho-heptosyl-heptosyl-kdo2-lipidA -> H+ + ADP + Phospho-heptosyl-phospho-heptosyl-heptosyl-kdo2-lipidA in the cytosol. LPS heptose kinase II LPS core synthesis, encoded by unknown gene.
- CMP-3-deoxy-D-manno-octulosonate + Phospho-heptosyl-phospho-heptosyl-heptosyl-kdo2-lipidA -> H+ + CMP + Kdo-phospho-heptosyl-phospho-heptosyl-heptosyl-kdo2-lipidA in the cytosol. 3 deoxy D manno octulosonic acid transferase III LPS core biosynthesis, encoded by unknown gene.
- 4 H+ + DTDP-L-rhamnose + Kdo-phospho-heptosyl-phospho-heptosyl-heptosyl-kdo2-lipidA -> DTDP + Inner core oligosaccharide lipid A (E coli) in the cytosol. rhamnosyltransferase I LPS core biosynthesis, encoded by unknown gene.